iECIAI39_1322 (pascalaldo/bigg_models_data): Oxidative Phosphorylation
Organism: an organism or community that the file does not name
50 reactions and 91 genes.

- 4 H+ [periplasm] + Phosphate [cytosol] + ADP [cytosol] ⇌ ATP [cytosol] + 3 H+ [cytosol] + H2O [cytosol]. ATP synthase (four protons for one ATP) (periplasm) (EC 3.6.3.14), encoded by ((ECIAI39_4340 and ECIAI39_4341 and ECIAI39_4342) and (ECIAI39_4335 and ECIAI39_4336 and ECIAI39_4337 and ECIAI39_4338 and ECIAI39_4339) and ECIAI39_4343) or ((ECIAI39_4340 and ECIAI39_4341 and ECIAI39_4342) and (ECIAI39_4335 and ECIAI39_4336 and ECIAI39_4337 and ECIAI39_4338 and ECIAI39_4339)).
- gamma-butyrobetainyl-CoA + L-Carnitine ⇌ gamma-butyrobetaine + L-Carnitinyl-CoA in the cytosol. gamma-butyrobetainyl-CoA: carnitine CoA transferase (EC 2.8.3.21), encoded by ECIAI39_0039.
- L-Carnitinyl-CoA ⇌ D-carnitinyl-CoA in the cytosol. carnitine-CoA racemase (EC 5.1.1), encoded by ECIAI39_0037.
- crotonobetainyl-CoA + L-Carnitine ⇌ L-Carnitinyl-CoA + crotonobetaine in the cytosol. crotonobetainyl-CoA: carnitine CoA transferase (EC 2.8.3.21), encoded by ECIAI39_0039.
- L-Carnitinyl-CoA ⇌ H2O + crotonobetainyl-CoA in the cytosol. Carnityl-CoA dehydratse (EC 4.2.1.149), encoded by ECIAI39_0037.
- ATP + Coenzyme A + crotonobetaine → crotonobetainyl-CoA + Phosphate + ADP in the cytosol. Crotonobetaine-CoA Ligase, encoded by ECIAI39_0038.
- ATP + L-Carnitine + Coenzyme A → Phosphate + L-Carnitinyl-CoA + ADP in the cytosol. Carnitine-CoA Ligase, encoded by ECIAI39_0038.
- ATP + D-Carnitine + Coenzyme A → D-carnitinyl-CoA + Phosphate + ADP in the cytosol. D-Carnitine-CoA Ligase, encoded by ECIAI39_0038.
- 0.5 O2 [cytosol] + 2 H+ [cytosol] + Ubiquinol-8 [cytosol] → 2 H+ [periplasm] + H2O [cytosol] + Ubiquinone-8 [cytosol]. cytochrome oxidase bd (ubiquinol-8: 2 protons) (periplasm), encoded by ECIAI39_2168 and ECIAI39_2167.
- Ubiquinol-8 [cytosol] + 0.5 O2 [cytosol] + 4 H+ [cytosol] → 4 H+ [periplasm] + H2O [cytosol] + Ubiquinone-8 [cytosol]. cytochrome oxidase bo3 (ubiquinol-8: 4 protons) (periplasm), encoded by ECIAI39_0244 and ECIAI39_0243 and ECIAI39_0242 and ECIAI39_0241.
- 2 H+ [cytosol] + Ubiquinone-8 [cytosol] + Formate [periplasm] → H+ [periplasm] + CO2 [periplasm] + Ubiquinol-8 [cytosol]. formate dehydrogenase (quinone-8) (periplasm), encoded by (ECIAI39_3107 and ECIAI39_3106 and ECIAI39_1736) or (ECIAI39_1736 and ECIAI39_1738 and ECIAI39_1739).
- Glycerol 3-phosphate + Ubiquinone-8 → Dihydroxyacetone phosphate + Ubiquinol-8 in the cytosol. glycerol-3-phosphate dehydrogenase (ubiquinone-8), encoded by (ECIAI39_2384 and ECIAI39_2385 and ECIAI39_2386) or ECIAI39_3906.
- H2O [periplasm] + Ubiquinone-8 [cytosol] + D-Glucose [periplasm] → H+ [periplasm] + Ubiquinol-8 [cytosol] + D-Gluconate [periplasm]. Glucose dehydrogenase (ubiquinone-8 as acceptor) (periplasm), encoded by ECIAI39_0124 or ECIAI39_0816.
- 2 H+ [cytosol] + H2 [cytosol] + Ubiquinone-8 [cytosol] → 2 H+ [periplasm] + Ubiquinol-8 [cytosol]. hydrogenase (ubiquinone-8: 2 protons) (periplasm), encoded by (ECIAI39_2174 and ECIAI39_2173 and ECIAI39_2172) or (ECIAI39_3490 and ECIAI39_3491 and ECIAI39_3492 and ECIAI39_3493) or (ECIAI39_2907 and ECIAI39_2908 and ECIAI39_2626 and ECIAI39_2910 and ECIAI39_2911 and ECIAI39_2912).
- L-Lactate + Ubiquinone-8 → Pyruvate + Ubiquinol-8 in the cytosol. L-Lactate dehydrogenase (ubiquinone), encoded by ECIAI39_4126 or (ECIAI39_0379 and ECIAI39_0378 and ECIAI39_0377).
- Pyruvate + H2O + Ubiquinone-8 → CO2 + Acetate + Ubiquinol-8 in the cytosol. pyruvate oxidase, encoded by ECIAI39_0852.
- D-Lactate + Ubiquinone-8 → Pyruvate + Ubiquinol-8 in the cytosol. D-lactate dehydrogenase, encoded by ECIAI39_0863.
- 4 H+ [cytosol] + Nicotinamide adenine dinucleotide - reduced [cytosol] + Ubiquinone-8 [cytosol] → 3 H+ [periplasm] + Nicotinamide adenine dinucleotide [cytosol] + Ubiquinol-8 [cytosol]. NADH dehydrogenase (ubiquinone-8 & 3 protons) (periplasm) (EC 1.6.5.3), encoded by ECIAI39_2423 and ECIAI39_2424 and ECIAI39_2425 and ECIAI39_2426 and ECIAI39_2427 and ECIAI39_2428 and ECIAI39_2429 and ECIAI39_2430 and ECIAI39_2431 and ECIAI39_2432 and ECIAI39_2433 and ECIAI39_2434 and ECIAI39_2435.
- H+ + Nicotinamide adenine dinucleotide - reduced + Ubiquinone-8 → Nicotinamide adenine dinucleotide + Ubiquinol-8 in the cytosol. NADH dehydrogenase (ubiquinone-8 ), encoded by ECIAI39_2051.
- Nicotinamide adenine dinucleotide phosphate - reduced + H+ + Ubiquinone-8 → Nicotinamide adenine dinucleotide phosphate + Ubiquinol-8 in the cytosol. NADPH Quinone Reductase (Ubiquinone-8), encoded by ECIAI39_3525.
- Nicotinamide adenine dinucleotide + Nicotinamide adenine dinucleotide phosphate - reduced → Nicotinamide adenine dinucleotide phosphate + Nicotinamide adenine dinucleotide - reduced in the cytosol. NAD transhydrogenase (EC 1.6.1.1, 1.6.1.2, 1.6.1.3), encoded by ECIAI39_3027 or (ECIAI39_1456 and ECIAI39_1455).
- 2 H+ [cytosol] + Nitrate [cytosol] + Ubiquinol-8 [cytosol] → 2 H+ [periplasm] + H2O [cytosol] + Ubiquinone-8 [cytosol] + Nitrite [cytosol]. Nitrate reductase (Ubiquinol-8) (periplasm), encoded by (ECIAI39_1727 and ECIAI39_1728 and ECIAI39_1564 and ECIAI39_1563) or (ECIAI39_1563 and ECIAI39_1564 and ECIAI39_1565 and ECIAI39_1566).
- 5 H+ + 3 Nicotinamide adenine dinucleotide - reduced + Nitrite → 3 Nicotinamide adenine dinucleotide + 2 H2O + Ammonium in the cytosol. nitrite Reductase (NADH) (EC 1.7.1.15, 1.7.1.4), encoded by ECIAI39_3849 and ECIAI39_3850.
- ATP + Diphosphate ⇌ Inorganic triphosphate + ADP in the cytosol. polyphosphate kinase, encoded by ECIAI39_2642.
- ATP + Phosphate ⇌ Diphosphate + ADP in the cytosol. polyphosphate kinase, encoded by ECIAI39_2642.
- 2 O2 + Ubiquinol-8 → 2 H+ + Ubiquinone-8 + 2 Superoxide anion in the cytosol. quinol monooxygenase (Ubiquinol-8), encoded by ECIAI39_3526.
- Ubiquinone-8 + Succinate → Fumarate + Ubiquinol-8 in the cytosol. succinate dehydrogenase (irreversible), encoded by ECIAI39_0679 and ECIAI39_0680 and ECIAI39_0681 and ECIAI39_0682.
- 2 H+ [periplasm] + Nicotinamide adenine dinucleotide phosphate [cytosol] + Nicotinamide adenine dinucleotide - reduced [cytosol] → Nicotinamide adenine dinucleotide [cytosol] + Nicotinamide adenine dinucleotide phosphate - reduced [cytosol] + 2 H+ [cytosol]. NAD(P) transhydrogenase (periplasm) (EC 1.6.1.1), encoded by ECIAI39_1456 and ECIAI39_1455.
- Oxidized thioredoxin + Nicotinamide adenine dinucleotide phosphate - reduced + H+ → Reduced thioredoxin + Nicotinamide adenine dinucleotide phosphate in the cytosol. thioredoxin reductase (NADPH) (EC 1.6.4.5, 1.8.1.9), encoded by (ECIAI39_3006 and ECIAI39_2262) or (ECIAI39_2262 and ECIAI39_2790).
- 0.5 O2 [cytosol] + 2 H+ [cytosol] + Menaquinol 8 [cytosol] → Menaquinone 8 [cytosol] + 2 H+ [periplasm] + H2O [cytosol]. cytochrome oxidase bd (menaquinol-8: 2 protons) (periplasm), encoded by ECIAI39_2168 and ECIAI39_2167.
- Menaquinone 8 [cytosol] + 2 H+ [cytosol] + Formate [periplasm] → H+ [periplasm] + CO2 [periplasm] + Menaquinol 8 [cytosol]. Formate Dehydrogenase (menaquinone-8) (periplasm), encoded by (ECIAI39_1736 and ECIAI39_1738 and ECIAI39_1739) or (ECIAI39_3107 and ECIAI39_3106 and ECIAI39_1736).
- Menaquinol 8 + Dimethyl sulfoxide → Menaquinone 8 + Dimethyl sulfide + H2O in the cytosol. Dimethyl sulfoxide reductase (Menaquinol 8), encoded by ECIAI39_1471 and ECIAI39_1470 and ECIAI39_1469 and ECIAI39_1468.
- Menaquinone 8 + Glycerol 3-phosphate → Menaquinol 8 + Dihydroxyacetone phosphate in the cytosol. glycerol-3-phosphate dehydrogenase (menaquinone-8), encoded by ECIAI39_2384 and ECIAI39_2385 and ECIAI39_2386.
- Dimethyl sulfoxide [periplasm] + Menaquinol 8 [cytosol] → Menaquinone 8 [cytosol] + H2O [periplasm] + Dimethyl sulfide [periplasm]. Dimethyl sulfoxide reductase (Menaquinol 8) (periplasm), encoded by ECIAI39_1177 and ECIAI39_1176.
- Menaquinone 8 [cytosol] + 2 H+ [cytosol] + H2 [cytosol] → 2 H+ [periplasm] + Menaquinol 8 [cytosol]. Hydrogenase (menaquinone8: 2 protons) (periplasm), encoded by (ECIAI39_2174 and ECIAI39_2173 and ECIAI39_2172) or (ECIAI39_3490 and ECIAI39_3491 and ECIAI39_3492 and ECIAI39_3493).
- 2 H+ [cytosol] + Menaquinol 8 [cytosol] + Nitrate [cytosol] → 2 H+ [periplasm] + Menaquinone 8 [cytosol] + H2O [cytosol] + Nitrite [cytosol]. Nitrate reductase (Menaquinol-8) (periplasm), encoded by (ECIAI39_1727 and ECIAI39_1728 and ECIAI39_1564 and ECIAI39_1563) or (ECIAI39_1563 and ECIAI39_1564 and ECIAI39_1565 and ECIAI39_1566).
- Menaquinone 8 + L-Lactate → Menaquinol 8 + Pyruvate in the cytosol. L-Lactate dehydrogenase (menaquinone), encoded by ECIAI39_4126 or (ECIAI39_0379 and ECIAI39_0378 and ECIAI39_0377).
- 2 O2 + Menaquinol 8 → Menaquinone 8 + 2 H+ + 2 Superoxide anion in the cytosol. quinol monooxygenase (menaquinol 8), encoded by ECIAI39_3526.
- Menaquinone 8 + H+ + Nicotinamide adenine dinucleotide - reduced → Nicotinamide adenine dinucleotide + Menaquinol 8 in the cytosol. NADH dehydrogenase (menaquinone-8 & 0 protons), encoded by ECIAI39_2051.
- Trimethylamine N-oxide + H+ + Menaquinol 8 → Menaquinone 8 + trimethylamine + H2O in the cytosol. Trimethylamine N-oxide reductase (menaquinol 8), encoded by ECIAI39_1471 and ECIAI39_1470 and ECIAI39_1469 and ECIAI39_1468.
- Menaquinone 8 [cytosol] + 4 H+ [cytosol] + Nicotinamide adenine dinucleotide - reduced [cytosol] → 3 H+ [periplasm] + Nicotinamide adenine dinucleotide [cytosol] + Menaquinol 8 [cytosol]. NADH dehydrogenase (menaquinone-8 & 3 protons) (periplasm) (EC 1.6.5.3), encoded by ECIAI39_2423 and ECIAI39_2424 and ECIAI39_2425 and ECIAI39_2426 and ECIAI39_2427 and ECIAI39_2428 and ECIAI39_2429 and ECIAI39_2430 and ECIAI39_2431 and ECIAI39_2432 and ECIAI39_2433 and ECIAI39_2434 and ECIAI39_2435.
- H+ [periplasm] + Menaquinol 8 [cytosol] + Trimethylamine N-oxide [periplasm] → trimethylamine [periplasm] + H2O [periplasm] + Menaquinone 8 [cytosol]. Trimethylamine N-oxide reductase (menaquinol 8) (periplasm), encoded by (ECIAI39_2158 and ECIAI39_2157) or (ECIAI39_1177 and ECIAI39_1176).
- Menaquinone 8 + Nicotinamide adenine dinucleotide phosphate - reduced + H+ → Nicotinamide adenine dinucleotide phosphate + Menaquinol 8 in the cytosol. NADPH Quinone Reductase (Menaquinone-8), encoded by ECIAI39_3525.
- 2-Demethylmenaquinol 8 [cytosol] + Dimethyl sulfoxide [periplasm] → 2-Demethylmenaquinone 8 [cytosol] + H2O [periplasm] + Dimethyl sulfide [periplasm]. Dimethyl sulfoxide reductase (Demethylmenaquinol 8) (periplasm), encoded by ECIAI39_1177 and ECIAI39_1176.
- 2-Demethylmenaquinone 8 + Glycerol 3-phosphate → 2-Demethylmenaquinol 8 + Dihydroxyacetone phosphate in the cytosol. glycerol-3-phosphate dehydrogenase (demethylmenaquinone-8) (EC 1.1.99.5), encoded by ECIAI39_2384 and ECIAI39_2385 and ECIAI39_2386.
- H+ [periplasm] + 2-Demethylmenaquinol 8 [cytosol] + Trimethylamine N-oxide [periplasm] → trimethylamine [periplasm] + 2-Demethylmenaquinone 8 [cytosol] + H2O [periplasm]. Trimethylamine N-oxide reductase (demethylmenaquinol 8) (periplasm), encoded by (ECIAI39_2158 and ECIAI39_2157) or (ECIAI39_1177 and ECIAI39_1176).
- 2-Demethylmenaquinone 8 [cytosol] + 2 H+ [cytosol] + H2 [cytosol] → 2 H+ [periplasm] + 2-Demethylmenaquinol 8 [cytosol]. Hydrogenase (Demethylmenaquinone-8: 2 protons) (periplasm) (EC 1.18.99.1), encoded by (ECIAI39_2174 and ECIAI39_2173 and ECIAI39_2172) or (ECIAI39_3490 and ECIAI39_3491 and ECIAI39_3492 and ECIAI39_3493).
- 2-Demethylmenaquinone 8 [cytosol] + 4 H+ [cytosol] + Nicotinamide adenine dinucleotide - reduced [cytosol] → 3 H+ [periplasm] + Nicotinamide adenine dinucleotide [cytosol] + 2-Demethylmenaquinol 8 [cytosol]. NADH dehydrogenase (demethylmenaquinone-8 & 3 protons) (periplasm) (EC 1.6.5.3), encoded by ECIAI39_2423 and ECIAI39_2424 and ECIAI39_2425 and ECIAI39_2426 and ECIAI39_2427 and ECIAI39_2428 and ECIAI39_2429 and ECIAI39_2430 and ECIAI39_2431 and ECIAI39_2432 and ECIAI39_2433 and ECIAI39_2434 and ECIAI39_2435.
- 2-Demethylmenaquinone 8 + H+ + Nicotinamide adenine dinucleotide - reduced → Nicotinamide adenine dinucleotide + 2-Demethylmenaquinol 8 in the cytosol. NADH dehydrogenase (demethylmenaquinone-8 & 0 protons), encoded by ECIAI39_2051.
- 2-Demethylmenaquinone 8 + Nicotinamide adenine dinucleotide phosphate - reduced + H+ → 2-Demethylmenaquinol 8 + Nicotinamide adenine dinucleotide phosphate in the cytosol. NADPH Quinone Reductase (2-Demethylmenaquinone-8), encoded by ECIAI39_3525.

Genes: ECIAI39_4340, ECIAI39_4341, ECIAI39_4342, ECIAI39_4335, ECIAI39_4336, ECIAI39_4337, ECIAI39_4338, ECIAI39_4339, ECIAI39_4343, ECIAI39_0039, ECIAI39_0038, ECIAI39_0037, ECIAI39_2168, ECIAI39_2167, ECIAI39_0244, ECIAI39_0243, ECIAI39_0242, ECIAI39_0241, ECIAI39_1471, ECIAI39_1470, ECIAI39_1469, ECIAI39_1468, ECIAI39_1177, ECIAI39_1176, ECIAI39_3107, ECIAI39_3106, ECIAI39_1736, ECIAI39_1738, ECIAI39_1739, ECIAI39_2384, ECIAI39_2385, ECIAI39_2386, ECIAI39_3906, ECIAI39_0124, ECIAI39_0816, ECIAI39_2174, ECIAI39_2173, ECIAI39_2172, ECIAI39_3490, ECIAI39_3491, ECIAI39_3492, ECIAI39_3493, ECIAI39_2907, ECIAI39_2908, ECIAI39_2626, ECIAI39_2910, ECIAI39_2911, ECIAI39_2912, ECIAI39_4126, ECIAI39_0379, ECIAI39_0378, ECIAI39_0377, ECIAI39_0863, ECIAI39_2051, ECIAI39_2423, ECIAI39_2424, ECIAI39_2425, ECIAI39_2426, ECIAI39_2427, ECIAI39_2428, ECIAI39_2429, ECIAI39_2430, ECIAI39_2431, ECIAI39_2432, ECIAI39_2433, ECIAI39_2434, ECIAI39_2435, ECIAI39_3525, ECIAI39_3027, ECIAI39_1456, ECIAI39_1455, ECIAI39_1727, ECIAI39_1728, ECIAI39_1564, ECIAI39_1563, ECIAI39_1565, ECIAI39_1566, ECIAI39_3849, ECIAI39_3850, ECIAI39_0852, ECIAI39_2642, ECIAI39_3526, ECIAI39_0679, ECIAI39_0680, ECIAI39_0681, ECIAI39_0682, ECIAI39_2158, ECIAI39_2157, ECIAI39_3006, ECIAI39_2262, ECIAI39_2790